Path2Models BMID000000142360: Purine metabolism
Organism: Bacillus cereus FRI-35
81 reactions and 70 genes.
The model assigns no subsystems; reactions are grouped by the KEGG pathway of their KEGG reaction, so a group may be only a fragment of its pathway. Arrows are two-way because the pipeline did not curate directions.

1. ATP:pyruvate 2-O-phosphotransferase, EC 2.7.1.40
   pyruvate + ATP ⇌ H(+) + ADP + phosphoenolpyruvate  (intracellular)
   Genes: BCK_12230 or BCK_18500 or BCK_00800 or BCK_19365

2. GTP:pyruvate 2-O-phosphotransferase, EC 2.7.1.40
   H(+) + pyruvate + GTP ⇌ H(+) + GDP(2-) + phosphoenolpyruvate  (intracellular)
   Genes: BCK_12230 or BCK_18500 or BCK_00800

3. 2'-Deoxyguanosine 5'-diphosphate:oxidized-thioredoxin 2'-oxidoreductase, EC 1.17.4.1
   thioredoxin + GDP(2-) ⇌ thioredoxin disulfide + H2O + dGDP  (intracellular)
   Genes: BCK_01615 or BCK_01620 or BCK_01625

4. ATP:dGMP phosphotransferase, EC 2.7.4.12, 2.7.4.8
   dGDP + ADP ⇌ ATP + dGMP(2-)  (intracellular)
   Genes: BCK_15890

5. 2'-Deoxyguanosine 5'-monophosphate phosphohydrolase, EC 3.1.3.2, 3.1.3.31, 3.1.3.5, 3.1.3.6, 3.6.1.11
   H2O + dGMP(2-) ⇌ 2'-deoxyguanosine + phosphate  (intracellular)
   Genes: BCK_14690 or BCK_19310 or BCK_07780

6. Deoxyguanosine:orthophosphate ribosyltransferase, EC 2.4.2.1, 2.4.2.4
   guanine + 2-deoxy-alpha-D-ribose 1-phosphate(2-) ⇌ 2'-deoxyguanosine + phosphate  (intracellular)
   Genes: BCK_01060 or BCK_14760

7. ATP:deoxyguanosine 5'-phosphotransferase, EC 2.7.1.113, 2.7.1.74
   H(+) + dGMP(2-) + ADP ⇌ ATP + 2'-deoxyguanosine  (intracellular)
   Genes: BCK_07775 or BCK_07780 or BCK_14690 or BCK_19310

8. 2'-Deoxyguanosine 5'-triphosphate diphosphohydrolase, EC 3.5.4.25, 3.6.1.-, 3.6.1.19, 3.6.1.23, 3.6.1.55, 3.6.1.56
   H2O + dGTP(3-) ⇌ H(+) + diphosphate(3-) + dGMP(2-)  (intracellular)
   Genes: BCK_12775

9. 5-phosphoribosylamine:diphosphate phospho-alpha-D-ribosyltransferase (glutamate-amidating), EC 2.4.2.14
   H2O + L-glutamine zwitterion + 5-phosphoribosyl diphosphate ⇌ diphosphate(3-) + 5-phosphonato-D-ribosylaminium(1-) + L-glutamate  (intracellular)
   Genes: BCK_06430

10. Xanthosine-5'-phosphate:L-glutamine amido-ligase (AMP-forming), EC 6.3.4.1, 6.3.5.2
   H2O + 5'-xanthylate(2-) + ATP + L-glutamine zwitterion ⇌ 2 H(+) + diphosphate(3-) + GMP(3-) + AMP + L-glutamate  (intracellular)
   Genes: BCK_06565

11. 5'-Phosphoribosylformylglycinamide:L-glutamine amido-ligase (ADP-forming), EC 6.3.5.3
   H2O + ATP + L-glutamine zwitterion + N(2)-formyl-N(1)-(5-phospho-D-ribosyl)glycinamide(2-) ⇌ H(+) + 2-(Formamido)-N1-(5-prime-phosphoribosyl)acetamidine + ADP + L-glutamate + phosphate  (intracellular)
   Genes: BCK_06435 or BCK_06440 or BCK_06445

12. 2-(Formamido)-N1-(5-phosphoribosyl)acetamidine cyclo-ligase (ADP-forming), EC 6.3.3.1
   H(+) + ATP + 2-(Formamido)-N1-(5-prime-phosphoribosyl)acetamidine ⇌ H(+) + 5-amino-1-(5-phosphonato-D-ribosyl)imidazol-3-ium + ADP + phosphate  (intracellular)
   Genes: BCK_06425

13. 5-amino-1-(5-phospho-D-ribosyl)imidazole:carbon-dioxide ligase (ADP-forming), EC 6.3.4.18
   2 H(+) + 5-carboxylatoamino-1-(5-O-phosphonato-D-ribosyl)imidazole(3-) + ADP + phosphate ⇌ ATP + 5-amino-1-(5-phosphonato-D-ribosyl)imidazol-3-ium + bicarbonate  (intracellular)
   Genes: BCK_06460

14. inosine-5'-phosphate:NADP+ oxidoreductase (aminating), EC 1.6.6.8, 1.7.1.7
   2 H(+) + GMP(3-) + NADPH ⇌ IMP(2-) + NH4(+) + NADP(+)  (intracellular)
   Genes: BCK_08060

15. IMP:L-aspartate ligase (GDP-forming), EC 6.3.4.4
   H(+) + IMP(2-) + L-aspartate(1-) + GTP ⇌ 2 H(+) + GDP(2-) + N(6)-(1,2-dicarboxylatoethyl)-AMP(4-) + phosphate  (intracellular)
   Genes: BCK_07955

16. N6-(1,2-dicarboxyethyl)AMP AMP-lyase (fumarate-forming), EC 4.3.2.2
   AMP + fumarate(2-) ⇌ N(6)-(1,2-dicarboxylatoethyl)-AMP(4-)  (intracellular)
   Genes: BCK_06455

17. ATP:GMP phosphotransferase, EC 2.7.4.8
   H(+) + GMP(3-) + ATP ⇌ GDP(2-) + ADP  (intracellular)
   Genes: BCK_15890

18. polyribonucleotide:phosphate guanylyltransferase, EC 2.7.7.8
   A 3'-phosphopolynucleotide + phosphate ⇌ GDP(2-) + A 3'-phosphopolynucleotide  (intracellular)
   Genes: BCK_16215

19. polyribonucleotide:phosphate adenylyltransferase, EC 2.7.7.8
   A 3'-phosphopolynucleotide + phosphate ⇌ A 3'-phosphopolynucleotide + ADP  (intracellular)
   Genes: BCK_16215

20. ATP:polynucleotide adenylyltransferase, EC 2.7.7.19, 2.7.7.48, 2.7.7.6
   ATP + A 3'-phosphopolynucleotide ⇌ diphosphate(3-) + A 3'-phosphopolynucleotide  (intracellular)
   Genes: BCK_07185 or BCK_07360 or BCK_07365 or BCK_08655 or BCK_15895

21. GTP:RNA guanylyltransferase (DNA-directed), EC 2.7.7.48, 2.7.7.6
   A 3'-phosphopolynucleotide + GTP ⇌ diphosphate(3-) + A 3'-phosphopolynucleotide  (intracellular)
   Genes: BCK_07185 or BCK_07360 or BCK_07365 or BCK_08655 or BCK_15895

22. Deoxyadenosine 5'-triphosphate:DNA deoxynucleotidyltransferase (DNA-directed), EC 2.7.7.7
   diphosphate(3-) + DNA ⇌ dATP + DNA  (intracellular)
   Genes: BCK_07720 or BCK_07760 or BCK_07840 or BCK_12200 or BCK_12285 or BCK_13565 or BCK_16160 or BCK_17195 or BCK_21395 or BCK_27008

23. 2'-Deoxyadenosine 5'-triphosphate:oxydized-thioredoxin 2'-oxidoreductase, EC 1.17.4.2
   thioredoxin + ATP ⇌ thioredoxin disulfide + H2O + dATP  (intracellular)
   Genes: BCK_17235

24. ATP:dADP phosphotransferase, EC 2.7.4.6
   ATP + dADP ⇌ dATP + ADP  (intracellular)
   Genes: BCK_00800 or BCK_12230 or BCK_18500

25. dATP:pyruvate 2-O-phosphotransferase, EC 2.7.1.40
   pyruvate + dATP ⇌ H(+) + dADP + phosphoenolpyruvate  (intracellular)
   Genes: BCK_12230 or BCK_18500 or BCK_00800

26. 2'-Deoxyadenosine 5'-diphosphate:oxidized-thioredoxin 2'-oxidoreductase, EC 1.17.4.1
   thioredoxin + ADP ⇌ thioredoxin disulfide + H2O + dADP  (intracellular)
   Genes: BCK_01615 or BCK_01620 or BCK_01625

27. ATP:dAMP phosphotransferase, EC 2.7.4.11, 2.7.4.3
   dADP + ADP ⇌ ATP + dAMP  (intracellular)
   Genes: BCK_07215

28. 2'-Deoxyadenosine 5'-monophosphate phosphohydrolase, EC 3.1.3.5
   H2O + dAMP ⇌ 2'-deoxyadenosine + phosphate  (intracellular)
   Genes: BCK_14690 or BCK_19310 or BCK_07780

29. ATP:deoxyadenosine 5'-phosphotransferase, EC 2.7.1.74, 2.7.1.76
   H(+) + dAMP + ADP ⇌ ATP + 2'-deoxyadenosine  (intracellular)
   Genes: BCK_07780 or BCK_14690 or BCK_19310

30. Deoxyadenosine:orthophosphate ribosyltransferase, EC 2.4.2.1, 2.4.2.4
   adenine + 2-deoxy-alpha-D-ribose 1-phosphate(2-) ⇌ 2'-deoxyadenosine + phosphate  (intracellular)
   Genes: BCK_01060 or BCK_14760

31. 2'-Deoxyguanosine 5'-triphosphate:oxydized-thioredoxin 2'-oxidoreductase, EC 1.17.4.2
   thioredoxin + GTP ⇌ thioredoxin disulfide + H2O + dGTP(3-)  (intracellular)
   Genes: BCK_17235

32. ATP:dGDP phosphotransferase, EC 2.7.4.6
   H(+) + ATP + dGDP ⇌ dGTP(3-) + ADP  (intracellular)
   Genes: BCK_00800 or BCK_12230 or BCK_18500

33. Deoxyguanosine 5'-triphosphate:DNA deoxynucleotidyltransferase (DNA-directed), EC 2.7.7.7
   diphosphate(3-) + DNA ⇌ dGTP(3-) + DNA  (intracellular)
   Genes: BCK_07720 or BCK_07760 or BCK_07840 or BCK_12200 or BCK_12285 or BCK_13565 or BCK_16160 or BCK_17195 or BCK_21395 or BCK_27008

34. dGTP:pyruvate 2-O-phosphotransferase, EC 2.7.1.40
   pyruvate + dGTP(3-) ⇌ H(+) + dGDP + phosphoenolpyruvate  (intracellular)
   Genes: BCK_12230 or BCK_18500 or BCK_00800

35. AMP:diphosphate phospho-D-ribosyltransferase, EC 2.4.2.7, 2.4.2.8
   adenine + 5-phosphoribosyl diphosphate ⇌ diphosphate(3-) + AMP  (intracellular)
   Genes: BCK_13150

36. Xanthosine-5'-phosphate:ammonia ligase (AMP-forming), EC 6.3.4.1, 6.3.5.2
   2 H(+) + diphosphate(3-) + GMP(3-) + AMP ⇌ NH4(+) + 5'-xanthylate(2-) + ATP  (intracellular)
   Genes: BCK_06565

37. Urea amidohydrolase, EC 3.5.1.5
   2 H(+) + urea + H2O ⇌ CO(2) + 2 NH4(+)  (intracellular)
   Genes: BCK_17030 or BCK_17035 or BCK_17040

38. ATP:carbamate phosphotransferase, EC 2.7.2.2
   2 H(+) + carbamoyl phosphate(2-) + ADP ⇌ CO(2) + NH4(+) + ATP  (intracellular)
   Genes: BCK_06005

39. IMP:NAD+ oxidoreductase, EC 1.1.1.205
   H(+) + NADH(2-) + 5'-xanthylate(2-) ⇌ IMP(2-) + H2O + NAD(+)  (intracellular)
   Genes: BCK_07810

40. Inosine 5'-monophosphate phosphohydrolase, EC 3.1.3.1, 3.1.3.31, 3.1.3.5
   inosine + phosphate ⇌ IMP(2-) + H2O  (intracellular)
   Genes: BCK_14690 or BCK_19310

41. IMP:diphosphate phospho-D-ribosyltransferase, EC 2.4.2.8
   hypoxanthine + 5-phosphoribosyl diphosphate ⇌ diphosphate(3-) + IMP(2-)  (intracellular)
   Genes: BCK_07555 or BCK_11045

42. Inosine 5'-triphosphate pyrophosphohydrolase, EC 3.6.1.-, 3.6.1.19, 3.6.1.8
   H2O + ITP(3-) ⇌ H(+) + diphosphate(3-) + IMP(2-)  (intracellular)
   Genes: BCK_12775

43. IMP 1,2-hydrolase (decyclizing), EC 2.1.2.3, 3.5.4.10
   IMP(2-) + H2O ⇌ 5-formamido-1-(5-phospho-D-ribosyl)imidazole-4-carboxamide(2-)  (intracellular)
   Genes: BCK_06415

44. 10-Formyltetrahydrofolate:5'-phosphoribosyl-5-amino-4-imidazolecarboxamide formyltransferase, EC 2.1.2.3
   10-formyltetrahydrofolate(2-) + 5-amino-1-(5-phospho-D-ribosyl)imidazole-4-carboxamide(2-) ⇌ 5-formamido-1-(5-phospho-D-ribosyl)imidazole-4-carboxamide(2-) + (6S)-5,6,7,8-tetrahydrofolate  (intracellular)
   Genes: BCK_06415 or BCK_06420 or BCK_24075

45. 5-formaminoimidazole-4-carboxamide-1-beta-D-ribofuranosyl 5'-monophosphate synthetase, EC 6.3.4.-
   ATP + 5-amino-1-(5-phospho-D-ribosyl)imidazole-4-carboxamide(2-) + formate ⇌ 5-formamido-1-(5-phospho-D-ribosyl)imidazole-4-carboxamide(2-) + ADP + phosphate  (intracellular)
   Genes: BCK_06415

46. 10-Formyltetrahydrofolate:5'-phosphoribosylglycinamide formyltransferase, EC 2.1.2.2
   H(+) + N(2)-formyl-N(1)-(5-phospho-D-ribosyl)glycinamide(2-) + (6S)-5,6,7,8-tetrahydrofolate ⇌ 10-formyltetrahydrofolate(2-) + N(1)-(5-phospho-D-ribosyl)glycinamide(1-)  (intracellular)
   Genes: BCK_06420 or BCK_06415 or BCK_24075

47. 5-Phospho-D-ribosylamine:glycine ligase (ADP-forming), EC 6.3.4.13
   H(+) + N(1)-(5-phospho-D-ribosyl)glycinamide(1-) + ADP + phosphate ⇌ glycine + ATP + 5-phosphonato-D-ribosylaminium(1-)  (intracellular)
   Genes: BCK_06410

48. 5'-Inosinate phosphoribohydrolase, EC 3.2.2.12
   hypoxanthine + D-ribose 5-phosphate ⇌ IMP(2-) + H2O  (intracellular)
   Genes: BCK_07555 or BCK_11045

49. XMP:pyrophosphate phosphoribosyltransferase, EC 2.4.2.22, 2.4.2.8
   9H-xanthine + 5-phosphoribosyl diphosphate ⇌ diphosphate(3-) + 5'-xanthylate(2-)  (intracellular)
   Genes: BCK_07555 or BCK_11045 or BCK_00540

50. GMP:diphosphate 5-phospho-alpha-D-ribosyltransferase, EC 2.4.2.22, 2.4.2.7, 2.4.2.8
   guanine + 5-phosphoribosyl diphosphate ⇌ diphosphate(3-) + GMP(3-)  (intracellular)
   Genes: BCK_07555 or BCK_11045 or BCK_00540 or BCK_13150

51. Guanosine 5'-monophosphate phosphohydrolase, EC 3.1.3.1, 3.1.3.2, 3.1.3.25, 3.1.3.31, 3.1.3.5, 3.1.3.6, 3.6.1.11
   guanosine + phosphate ⇌ GMP(3-) + H2O  (intracellular)
   Genes: BCK_14690 or BCK_19310

52. GTP diphosphohydrolase (diphosphate-forming), EC 3.5.4.25, 3.6.1.19, 3.6.1.55, 3.6.1.8, 3.6.1.9
   H2O + GTP ⇌ H(+) + diphosphate(3-) + GMP(3-)  (intracellular)
   Genes: BCK_12775

53. ATP:sulfate adenylyltransferase, EC 2.7.7.4
   H(+) + ATP + sulfate ⇌ diphosphate(3-) + adenosine 5'-phosphosulfate  (intracellular)
   Genes: BCK_01265

54. ATP:adenylylsulfate 3'-phosphotransferase, EC 2.7.1.25
   H(+) + 3'-phosphoadenosine-5'-phosphosulfate + ADP ⇌ adenosine 5'-phosphosulfate + ATP  (intracellular)
   Genes: BCK_01260

55. XTP pyrophosphohydrolase, EC 3.6.1.-, 3.6.1.19
   H(+) + diphosphate(3-) + 5'-xanthylate(2-) ⇌ XTP(3-) + H2O  (intracellular)
   Genes: BCK_12775

56. 2'-Deoxyinosine-5'-triphosphate pyrophosphohydrolase, EC 3.6.1.-, 3.6.1.19
   dITP + H2O ⇌ H(+) + diphosphate(3-) + dIMP  (intracellular)
   Genes: BCK_12775

57. 1-(5'-Phosphoribosyl)-5-amino-4-imidazolecarboxamide:pyrophosphate phosphoribosyltransferase, EC 2.4.2.7
   5-phosphoribosyl diphosphate + 5-amino-4-imidazolecarboxyamide ⇌ diphosphate(3-) + 5-amino-1-(5-phospho-D-ribosyl)imidazole-4-carboxamide(2-)  (intracellular)
   Genes: BCK_13150

58. 1-(5'-Phosphoribosyl)-5-amino-4-(N-succinocarboxamide)-imidazole AMP-lyase, EC 4.3.2.2
   (2S)-2-[5-amino-1-(5-O-phosphonato-beta-D-ribosyl)imidazole-4-carboxamido]succinate ⇌ 5-amino-1-(5-phospho-D-ribosyl)imidazole-4-carboxamide(2-) + fumarate(2-)  (intracellular)
   Genes: BCK_06455

59. Xanthosine 5'-phosphate phosphohydrolase, EC 3.1.3.5
   H2O + 5'-xanthylate(2-) ⇌ xanthosine + phosphate  (intracellular)
   Genes: BCK_14690 or BCK_19310

60. Xanthosine:orthophosphate ribosyltransferase, EC 2.4.2.-, 2.4.2.1
   9H-xanthine + alpha-D-ribose 1-phosphate(2-) ⇌ xanthosine + phosphate  (intracellular)
   Genes: BCK_01060 or BCK_14760

61. ATP:GDP phosphotransferase, EC 2.7.4.6, 2.7.4.8
   H(+) + GTP + ADP ⇌ ATP + GDP(2-)  (intracellular)
   Genes: BCK_00800 or BCK_12230 or BCK_18500

62. ATP:D-ribose-5-phosphate diphosphotransferase, EC 2.7.6.1
   H(+) + AMP + 5-phosphoribosyl diphosphate ⇌ ATP + D-ribose 5-phosphate  (intracellular)
   Genes: BCK_07625

63. D-Ribose 1,5-phosphomutase, EC 5.4.2.2, 5.4.2.7
   alpha-D-ribose 1-phosphate(2-) ⇌ D-ribose 5-phosphate  (intracellular)
   Genes: BCK_14755 or BCK_10650

64. ADP-ribose ribophosphohydrolase, EC 3.6.1.-, 3.6.1.13, 3.6.1.21, 3.6.1.53
   H2O + ADP-D-ribose ⇌ 2 H(+) + AMP + D-ribose 5-phosphate  (intracellular)
   Genes: BCK_14720

65. 1-(5-Phosphoribosyl)-5-amino-4-carboxyimidazole:L-aspartate ligase (ADP-forming), EC 6.3.2.6
   H(+) + (2S)-2-[5-amino-1-(5-O-phosphonato-beta-D-ribosyl)imidazole-4-carboxamido]succinate + ADP + phosphate ⇌ ATP + L-aspartate(1-) + 5-amino-1-(5-phosphonato-D-ribosyl)imidazole-4-carboxylate  (intracellular)
   Genes: BCK_06450

66. 5-carboxyamino-1-(5-phospho-D-ribosyl)imidazole carboxymutase, EC 5.4.99.18
   5-amino-1-(5-phosphonato-D-ribosyl)imidazole-4-carboxylate ⇌ 5-carboxylatoamino-1-(5-O-phosphonato-D-ribosyl)imidazole(3-)  (intracellular)
   Genes: BCK_06465

67. ATP:ADP phosphatransferase, EC 2.4.2.12, 2.7.4.6, 3.6.4.10
   ATP + ADP ⇌ ATP + ADP  (intracellular)
   Genes: BCK_00800 or BCK_12230 or BCK_18500

68. ATP:AMP phosphotransferase, EC 2.7.4.3
   AMP + ATP ⇌ 2 ADP  (intracellular)
   Genes: BCK_07215

69. Deoxyinosine:orthophosphate ribosyltransferase, EC 2.4.2.1, 2.4.2.4
   hypoxanthine + 2-deoxy-alpha-D-ribose 1-phosphate(2-) ⇌ phosphate + 2'-deoxyinosine  (intracellular)
   Genes: BCK_01060 or BCK_14760

70. ATP:IDP phosphotransferase, EC 2.7.4.6
   H(+) + ATP + IDP ⇌ ITP(3-) + ADP  (intracellular)
   Genes: BCK_00800

71. guanosine 3'-diphosphate 5'-triphosphate 5'-phosphohydrolase, EC 3.6.1.11, 3.6.1.40
   2 H(+) + guanosine 3',5'-bis(diphosphate) + phosphate ⇌ H(+) + guanosine 3'-diphosphate 5'-triphosphate + H2O  (intracellular)
   Genes: BCK_15240

72. ATP:GTP 3'-diphosphotransferase, EC 2.7.6.5
   H(+) + AMP + guanosine 3'-diphosphate 5'-triphosphate ⇌ ATP + GTP  (intracellular)
   Genes: BCK_02345 or BCK_13155

73. 2',3'-Cyclic GMP 3'-nucleotidohydrolase, EC 3.1.4.16
   H2O + 2',3'-cyclic GMP ⇌ H(+) + 3'-GMP  (intracellular)
   Genes: BCK_14580 or BCK_16760 or BCK_22245

74. 2',3'-Cyclic AMP 3'-nucleotidohydrolase, EC 3.1.4.16
   H2O + 2',3'-cyclic AMP ⇌ H(+) + 3'-AMP  (intracellular)
   Genes: BCK_14580 or BCK_16760 or BCK_22245

75. ATP:dIDP phosphotransferase, EC 2.7.4.6
   dIDP + ATP ⇌ dITP + ADP  (intracellular)
   Genes: BCK_00800

76. ATP:adenosine 5'-phosphotransferase, EC 2.7.1.20, 2.7.1.74
   H(+) + AMP + ADP ⇌ adenosine + ATP  (intracellular)
   Genes: BCK_07780 or BCK_14690 or BCK_19310

77. Adenosine 5'-monophosphate phosphohydrolase, EC 3.1.3.1, 3.1.3.2, 3.1.3.31, 3.1.3.5, 3.1.3.6, 3.6.1.11, 3.6.1.5, 3.6.1.9
   adenosine + phosphate ⇌ AMP + H2O  (intracellular)
   Genes: BCK_14690 or BCK_19310 or BCK_07780

78. Adenosine:phosphate alpha-D-ribosyltransferase, EC 2.4.2.1, 2.4.2.28
   adenosine + phosphate ⇌ adenine + alpha-D-ribose 1-phosphate(2-)  (intracellular)
   Genes: BCK_01060 or BCK_14760

79. Adenosine ribohydrolase, EC 3.2.2.1, 3.2.2.7, 3.2.2.8
   H2O + adenosine ⇌ adenine + beta-D-ribose  (intracellular)
   Genes: BCK_01060 or BCK_14760

80. inosine:phosphate alpha-D-ribosyltransferase, EC 2.4.2.1, 2.4.2.15, 2.4.2.44
   hypoxanthine + alpha-D-ribose 1-phosphate(2-) ⇌ inosine + phosphate  (intracellular)
   Genes: BCK_01060 or BCK_14760

81. guanosine:phosphate alpha-D-ribosyltransferase, EC 2.4.2.1, 2.4.2.15
   guanine + alpha-D-ribose 1-phosphate(2-) ⇌ guanosine + phosphate  (intracellular)
   Genes: BCK_01060 or BCK_14760